Peptide metabolism in Lactobacillus crispatus CTV 05
Subsystem of AGORA2 Lactobacillus crispatus CTV 05, a genome-scale metabolic model of Lactobacillus crispatus CTV 05, version 2.01. It holds 18 reactions and 1 gene.
Reactions are grouped by the subsystem they have in other AGORA2 strains.

1. Hydrolysis of L-alanyl-L-aspartate (ALAASP1c), EC 3.4.11.23
   L-alanyl-L-aspartate + H2O <=> L-alanine + L-aspartate  (cytoplasm)
   Genes: LBKG_RS05670
   MetaNetX MNXR63966

2. Hydrolysis of L-alanyl-L-glutamine (ALAGLN1c), EC 3.4.11.23
   L-alanyl-L-glutamine + H2O <=> L-alanine + L-glutamine  (cytoplasm)
   Genes: LBKG_RS05670
   MetaNetX MNXR63967

3. Hydrolysis of L-alanyl-L-glutamate (ALAGLU1c), EC 3.4.11.23
   L-alanyl-L-glutamate + H2O <=> L-alanine + L-glutamate  (cytoplasm)
   Genes: LBKG_RS05670
   MetaNetX MNXR46338

4. Hydrolysis of L-alanylglycine (ALAGLY1c), EC 3.4.11.23
   L-alanylglycine + H2O <=> L-alanine + Glycine  (cytoplasm)
   Genes: LBKG_RS05670
   MetaNetX MNXR63968

5. Hydrolysis of L-alanyl-L-histidine (ALAHIS1c), EC 3.4.11.23
   L-alanyl-L-histidine + H2O <=> L-alanine + L-histidine  (cytoplasm)
   Genes: LBKG_RS05670
   MetaNetX MNXR63969

6. Hydrolysis of L-alanyl-L-leucine (ALALEU1c), EC 3.4.11.23
   L-alanyl-L-leucine + H2O <=> L-alanine + L-leucine  (cytoplasm)
   Genes: LBKG_RS05670
   MetaNetX MNXR14387

7. Hydrolysis of L-alanyl-L-threonine (ALATHR1c), EC 3.4.11.23
   L-alanyl-L-threonine + H2O <=> L-alanine + L-threonine  (cytoplasm)
   Genes: LBKG_RS05670
   MetaNetX MNXR80879

8. Hydrolysis of L-methionyl-L-alanine (METALA1c), EC 3.4.11.23
   H2O + L-methionyl-L-alanine <=> L-alanine + L-methionine  (cytoplasm)
   Genes: LBKG_RS05670
   MetaNetX MNXR80876

9. Hydrolysis of Glycyl-L-methionine (GLYMET1c), EC 3.4.11.23
   Glycyl-L-methionine + H2O <=> Glycine + L-methionine  (cytoplasm)
   Genes: LBKG_RS05670
   MetaNetX MNXR63965

10. Hydrolysis of Glycyl-L-asparagine (GLYASN1c), EC 3.4.11.23
   Glycyl-L-asparagine + H2O <=> L-asparagine + Glycine  (cytoplasm)
   Genes: LBKG_RS05670
   MetaNetX MNXR63971

11. Hydrolysis of Glycyl-L-aspartate (GLYASP1c), EC 3.4.11.23
   Glycyl-L-aspartate + H2O <=> L-aspartate + Glycine  (cytoplasm)
   Genes: LBKG_RS05670
   MetaNetX MNXR63975

12. Hydrolysis of Glycyl-L-glutamine (GLYGLN1c), EC 3.4.11.23
   Glycyl-L-glutamine + H2O <=> L-glutamine + Glycine  (cytoplasm)
   Genes: LBKG_RS05670
   MetaNetX MNXR63972

13. Hydrolysis of Glycyl-L-glutamate (GLYGLU1c), EC 3.4.11.23
   Glycyl-L-glutamate + H2O <=> L-glutamate + Glycine  (cytoplasm)
   Genes: LBKG_RS05670
   MetaNetX MNXR63973

14. Hydrolysis of Glycylleucine (GLYLEUHYDROc), EC 3.4.11.2
   Glycylleucine + H2O <=> Glycine + L-leucine  (cytoplasm)
   Genes: LBKG_RS05670
   MetaNetX MNXR100349

15. Hydrolysis of Glycylphenylalanine (GLYPHEHYc), EC 3.4.11.2
   Glycylphenylalanine + H2O <=> Glycine + L-phenylalanine  (cytoplasm)
   Genes: LBKG_RS05670
   MetaNetX MNXR100357

16. Hydrolysis of Prolylglycine (GLYPROPRO1c), EC 3.4.13.18
   Glycylproline + H2O <=> Glycine + L-proline  (cytoplasm)
   Genes: LBKG_RS05670
   MetaNetX MNXR100360

17. Hydrolysis of Glycyl-L-tyrosine (GLYTYR1c), EC 3.4.11.23
   Glycyl-L-tyrosine + H2O <=> Glycine + L-tyrosine  (cytoplasm)
   Genes: LBKG_RS05670
   MetaNetX MNXR29607

18. Gly-Cys aminopeptidase (AMPTASEGC)
   Gly-Cys + H2O => L-cysteine + Glycine  (cytoplasm)
   Genes: LBKG_RS05670
   MetaNetX MNXR29604